# Sulfur cycle - Paenibacillus baekrokdamisoli
KEGG pathway pbk01320
Organism: Paenibacillus baekrokdamisoli (Prokaryotes > Bacteria > Bacilli > Paenibacillus)
Genes are placed on KEGG's reference pathway by orthology. The organism may not use every step.
Class: Pathway map

Assimilatory sulfate reduction, sulfate => H2S (module M00176, partly present):
Step 1: Sulfate => Adenylyl sulfate. ATP + Sulfate <=> Diphosphate + Adenylyl sulfate (R00529, EC 2.7.7.4). Catalysed by sulfate adenylyltransferase: sat (Back11_53750).
Step 2: Adenylyl sulfate => 3'-Phosphoadenylyl sulfate. ATP + Adenylyl sulfate <=> ADP + 3'-Phosphoadenylyl sulfate (R00509, EC 2.7.1.25). Catalysed by adenylylsulfate kinase: cysC_1 (Back11_18960), cysC_2 (Back11_46280).
Step 3: 3'-Phosphoadenylyl sulfate => Sulfite. Thioredoxin + 3'-Phosphoadenylyl sulfate <=> Thioredoxin disulfide + Sulfite + Adenosine 3',5'-bisphosphate (R02021, EC 1.8.4.8). Catalysed by phosphoadenosine phosphosulfate reductase: cysH (Back11_53740).
Step 4: Sulfite => Hydrogen sulfide. Reaction R00858 or R00859. No gene is listed for this step.

Further reactions:
* Hydrogen sulfide => L-Cysteine. O-Acetyl-L-serine + Hydrogen sulfide <=> L-Cysteine + Acetate (R00897, EC 2.5.1.47). Catalysed by cysteine synthase: cysK_1 (Back11_46640), Back11_60100, cysK_2 (Back11_62700).

Other genes on the map:
* Back11_54820: hypothetical protein [K16937; EC 1.8.5.2]

Modules complete in this genome:
* Cysteine biosynthesis, serine => cysteine (M00021)
